Organism: Rattus norvegicus
Category: Metabolic

Summary:
A triglyceride (TG, triacylglycerol, TAG, or triacylglyceride) is an ester derived from glycerol and three fatty acids. Triglycerides are the main constituents of body fat in humans and other animals, as well as vegetable fat. They are also present in the blood to enable the bidirectional transference of adipose fat and blood glucose from the liver, and are a major component of human skin oils (Wikipedia). De novo biosynthesis of triglycerides is also known as the phosphatidic acid pathway, and it is mainly associated with the liver and adipose tissue. All membrane-localized enzymes are coloured dark green in the image. First, dihydroxyacetone phosphate (or glycerone phosphate) from glycolysis is used by the cytosolic enzyme glycerol-3-phosphate dehydrogenase [NAD(+)] to synthesize sn-glycerol 3-phosphate. Second, the mitochondrial outer membrane enzyme glycerol-3-phosphate acyltransferase esterifies an acyl-group to the sn-1 position of sn-glycerol 3-phosphate to form 1-acyl-sn-glycerol 3-phosphate (lysophosphatidic acid or LPA). The next three steps are localized to the endoplasmic reticulum membrane. The enzyme 1-acyl-sn-glycerol-3-phosphate acyltransferase converts LPA into phosphatidic acid (1,2-diacyl-sn-glycerol 3-phosphate) by esterifying an acyl-group to the sn-2 position of the glycerol backbone. Next, magnesium-dependent phosphatidate phosphatase catalyzes the conversion of phosphatidic acid into diacylglycerol. Last, the enzyme diacylglycerol O-acyltransferase synthesizes triacylglycerol from diacylglycerol and a fatty acyl-CoA.

Reactions:
1. NADH + Dihydroxyacetone phosphate + Hydrogen Ion => NAD + Glycerol 3-phosphate; catalyst: Glycerol-3-phosphate dehydrogenase [NAD(+)], cytoplasmic (Gpd1l)
2. Anteisopentacosanoyl-CoA + Glycerol 3-phosphate => Coenzyme A + LPA(a-25:0/0:0); catalyst: Glycerol-3-phosphate acyltransferase 2, mitochondrial (Gpat2)
3. Transport: LPA(a-25:0/0:0) [Mitochondrial Outer Membrane] => LPA(a-25:0/0:0) [Endoplasmic Reticulum Membrane]
4. LPA(a-25:0/0:0) + Anteisopentadecanoyl-CoA => Coenzyme A + PA(a-25:0/a-15:0); catalyst: 1-acylglycerol-3-phosphate O-acyltransferase 1
5. Water + PA(a-25:0/a-15:0) => DG(a-25:0/a-15:0/0:0) + Phosphate; catalyst: Lipin 2
6. Isododecanoyl-CoA + DG(a-25:0/a-15:0/0:0) => TG(a-25:0/a-15:0/i-12:0) + Coenzyme A; catalyst: Diacylglycerol O-acyltransferase (Dgat1)

Linked pathways:
Glycolysis via Dihydroxyacetone phosphate

Proteins:
Glycerol-3-phosphate dehydrogenase [NAD(+)] (Gpd1l, D3ZAP9); Glycerol-3-phosphate acyltransferase 2, mitochondrial (Gpat2, D3ZI76); 1-acylglycerol-3-phosphate O-acyltransferase 1; Lipin 2; Diacylglycerol O-acyltransferase 1 (Dgat1, Q9ERM3)

Metabolites:
Anteisopentacosanoyl-CoA; Anteisopentadecanoyl-CoA; Coenzyme A; DG(a-25:0/a-15:0/0:0); Dihydroxyacetone phosphate; Glycerol 3-phosphate; Hydrogen Ion; Isododecanoyl-CoA; LPA(a-25:0/0:0); NAD; NADH; PA(a-25:0/a-15:0); Phosphate; TG(a-25:0/a-15:0/i-12:0); Water

Pathway: De Novo Triacylglycerol Biosynthesis TG(a-25:0/a-15:0/i-12:0) (SMP0107110, PW108151)